SRR9219911.asm1 (Gibbons-Lab/2021_microbiome_course_data): Membrane bioenergetics
Organism: an organism or community that the file does not name
4 reactions and 10 genes.
The model file names no subsystems; reactions are grouped by the subsystem or pathway that their identifiers have in BiGG, VMH, KEGG or MetaCyc, so a group may be only a fragment of its pathway.

- FMN C17H19N4O9P + H+ + Nicotinamide adenine dinucleotide phosphate - reduced -> Flavin mononucleotide reduced C17H21N4O9P + Nicotinamide adenine dinucleotide phosphate in the cytosol. FMN reductase  NADPH dependent, encoded by k141_21_106. MetaNetX MNXR99608.
- 2 H+ [cytosol] + Menaquinol 7 [cytosol] + 0.5 O2 [cytosol] -> H2O [cytosol] + 2 H+ [extracellular space] + Menaquinone 7 [cytosol]. Menaquinol oxidase  71 protons, encoded by (k141_35_6 and k141_35_7) or (k141_35_4 and k141_35_5 and k141_35_6 and k141_35_7). MetaNetX MNXR97037.
- H+ + Menaquinone 7 + Nicotinamide adenine dinucleotide - reduced -> Menaquinol 7 + Nicotinamide adenine dinucleotide in the cytosol. NADH dehydrogenase  Menaquinone 7  no proton, encoded by k141_29_5 or k141_35_1. Rhea 35559, 35560; MetaNetX MNXR101871.
- 2 H+ [cytosol] + Menaquinol 7 [cytosol] + Nitrate [cytosol] -> H2O [cytosol] + 2 H+ [extracellular space] + Menaquinone 7 [cytosol] + Nitrite [cytosol]. Nitrate reductase, encoded by k141_21_135 or (k141_17_310 and k141_21_307). MetaNetX MNXR102059.